One subsystem of Path2Models BMID000000141463, a genome-scale metabolic model of Streptococcus pyogenes serotype M18 (strain MGAS8232): 22 reactions and 27 genes.
The model assigns no subsystems; reactions are grouped by the KEGG pathway of their KEGG reaction, so a group may be only a fragment of its pathway. Arrows are two-way because the pipeline did not curate directions.

1. 5-phosphoribosylamine:diphosphate phospho-alpha-D-ribosyltransferase (glutamate-amidating), EC 2.4.2.14
   H2O + L-glutamine zwitterion + 5-phosphoribosyl diphosphate <-> diphosphate(3-) + 5-phosphonato-D-ribosylaminium(1-) + L-glutamate  (intracellular)
   Genes: spyM18_0027 or MetaCyc_GHJG_54_MONOMER

2. hydrogen-carbonate:L-glutamine amido-ligase (ADP-forming, carbamate-phosphorylating), EC 6.3.5.5
   H2O + 2 ATP + L-glutamine zwitterion + bicarbonate <-> 2 H(+) + carbamoyl phosphate(2-) + 2 ADP + L-glutamate + phosphate  (intracellular)
   Genes: spyM18_0893 or spyM18_0895 or MetaCyc_GHJG_765_MONOMER or MetaCyc_GHJG_766_MONOMER

3. carbamoyl-phosphate:L-aspartate carbamoyltransferase, EC 2.1.3.2
   H(+) + N-carbamoyl-L-aspartate(2-) + phosphate <-> carbamoyl phosphate(2-) + L-aspartate(1-)  (intracellular)
   Genes: spyM18_0892 or MetaCyc_GHJG_764_MONOMER

4. IMP:L-aspartate ligase (GDP-forming), EC 6.3.4.4
   H(+) + IMP(2-) + L-aspartate(1-) + GTP <-> 2 H(+) + GDP(2-) + N(6)-(1,2-dicarboxylatoethyl)-AMP(4-) + phosphate  (intracellular)
   Genes: spyM18_0156 or MetaCyc_GHJG_176_MONOMER

5. N6-(1,2-dicarboxyethyl)AMP AMP-lyase (fumarate-forming), EC 4.3.2.2
   AMP + fumarate(2-) <-> N(6)-(1,2-dicarboxylatoethyl)-AMP(4-)  (intracellular)
   Genes: spyM18_0037 or MetaCyc_GHJG_64_MONOMER

6. L-aspartate:ammonia ligase (AMP-forming), EC 6.3.1.1, 6.3.5.4
   H(+) + diphosphate(3-) + AMP + L-asparagine zwitterion <-> NH4(+) + ATP + L-aspartate(1-)  (intracellular)
   Genes: spyM18_1556 or spyM18_1853 or MetaCyc_GHJG_1343_MONOMER

7. L-Asparagine amidohydrolase, EC 3.5.1.1, 3.5.1.38, 3.5.5.4
   NH4(+) + L-aspartate(1-) <-> L-asparagine zwitterion + H2O  (intracellular)
   Genes: spyM18_1853 or spyM18_1556 or MetaCyc_GHJG_1596_MONOMER

8. L-aspartate:L-glutamine amido-ligase (AMP-forming), EC 6.3.5.4
   H2O + ATP + L-glutamine zwitterion + L-aspartate(1-) <-> H(+) + diphosphate(3-) + AMP + L-asparagine zwitterion + L-glutamate  (intracellular)
   Genes: spyM18_1556 or spyM18_1853

9. L-Alanine:2-oxoglutarate aminotransferase, EC 2.6.1.2
   pyruvate + L-glutamate <-> 2-oxoglutarate + L-alanine zwitterion  (intracellular)
   Genes: spyM18_1849 or MetaCyc_GHJG_1593_MONOMER

10. L-Aspartate:2-oxoglutarate aminotransferase, EC 2.6.1.1
   oxaloacetate + L-glutamate <-> 2-oxoglutarate + L-aspartate(1-)  (intracellular)
   Genes: spyM18_1849 or MetaCyc_GHJG_601_MONOMER

11. 4-aminobutanoate:2-oxoglutarate aminotransferase, EC 2.6.1.19
   4-oxobutanoate + L-glutamate <-> 4-aminobutanoate + 2-oxoglutarate  (intracellular)

12. L-alanine:oxaloacetate aminotransferase, EC 2.6.1.12
   pyruvate + L-aspartate(1-) <-> L-alanine zwitterion + oxaloacetate  (intracellular)
   Genes: spyM18_1849

13. L-Alanine:glyoxylate aminotransferase, EC 2.6.1.44
   pyruvate + glycine <-> L-alanine zwitterion + glyoxylate  (intracellular)
   Genes: spyM18_1849

14. L-Alanine:NAD+ oxidoreductase (deaminating), EC 1.4.1.1
   H2O + L-alanine zwitterion + NAD(+) <-> H(+) + NADH(2-) + NH4(+) + pyruvate  (intracellular)
   Genes: spyM18_1849

15. Succinate-semialdehyde:NAD+ oxidoreductase, EC 1.2.1.16, 1.2.1.24
   2 H(+) + NADH(2-) + succinate(2-) <-> 4-oxobutanoate + H2O + NAD(+)  (intracellular)
   Genes: spyM18_1041

16. Succinate-semialdehyde:NADP+ oxidoreductase, EC 1.2.1.16, 1.2.1.79
   2 H(+) + succinate(2-) + NADPH <-> 4-oxobutanoate + H2O + NADP(+)  (intracellular)
   Genes: spyM18_1041 or MetaCyc_GHJG_894_MONOMER

17. L-Glutamate:ammonia ligase (ADP-forming), EC 6.3.1.2
   H(+) + L-glutamine zwitterion + ADP + phosphate <-> NH4(+) + ATP + L-glutamate  (intracellular)
   Genes: spyM18_1942 or MetaCyc_GHJG_1670_MONOMER

18. L-glutamine:D-fructose-6-phosphate isomerase (deaminating), EC 2.6.1.16
   L-glutamine zwitterion + beta-D-fructofuranose 6-phosphate(2-) <-> 2-ammonio-2-deoxy-D-glucopyranose 6-phosphate(1-) + L-glutamate  (intracellular)
   Genes: spyM18_1228 or spyM18_1407 or MetaCyc_GHJG_1061_MONOMER

19. L-Glutamine amidohydrolase, EC 1.4.1.13, 1.4.7.1, 3.5.1.2, 3.5.1.38, 4.3.3.6, 6.3.5.4, 6.3.5.5
   H2O + L-glutamine zwitterion <-> NH4(+) + L-glutamate  (intracellular)
   Genes: spyM18_1942 or MetaCyc_GHJG_765_MONOMER or MetaCyc_GHJG_766_MONOMER

20. Carbon-dioxide:ammonia ligase (ADP-forming,carbamate-phosphorylating), EC 6.3.4.16
   3 H(+) + carbamoyl phosphate(2-) + 2 ADP + phosphate <-> CO(2) + NH4(+) + H2O + 2 ATP  (intracellular)
   Genes: spyM18_1558

21. L-Citrulline:L-aspartate ligase (AMP-forming), EC 6.3.4.5
   H(+) + diphosphate(3-) + AMP + (N(omega)-L-arginino)succinate(1-) <-> L-citrulline zwitterion + ATP + L-aspartate(1-)  (intracellular)

22. 2-(Nomega-L-arginino)succinate arginine-lyase (fumarate-forming), EC 4.3.2.1
   L-argininium(1+) + fumarate(2-) <-> (N(omega)-L-arginino)succinate(1-)  (intracellular)
   Genes: MetaCyc_GHJG_64_MONOMER

Genes: spyM18_0027, MetaCyc_GHJG_54_MONOMER, spyM18_0037, MetaCyc_GHJG_64_MONOMER, spyM18_0156, MetaCyc_GHJG_176_MONOMER, spyM18_0893, spyM18_0895, MetaCyc_GHJG_765_MONOMER, MetaCyc_GHJG_766_MONOMER, spyM18_0892, MetaCyc_GHJG_764_MONOMER, spyM18_1556, spyM18_1853, MetaCyc_GHJG_1343_MONOMER, MetaCyc_GHJG_1596_MONOMER, spyM18_1849, MetaCyc_GHJG_1593_MONOMER, spyM18_1041, MetaCyc_GHJG_894_MONOMER, spyM18_1942, MetaCyc_GHJG_1670_MONOMER, spyM18_1228, spyM18_1407, MetaCyc_GHJG_1061_MONOMER, spyM18_1558, MetaCyc_GHJG_601_MONOMER

Subsystem: Alanine, aspartate and glutamate metabolism